One subsystem of KBase model GCF_000011705.1, a genome-scale metabolic model of Burkholderia mallei ATCC 23344: 40 reactions and 39 genes.
The model file names no subsystems; reactions are grouped by the subsystem or pathway that their identifiers have in BiGG, VMH, KEGG or MetaCyc, so a group may be only a fragment of its pathway.

1. ATP:CMP phosphotransferase, EC 2.7.4.14, 2.7.4.25
   ATP + CMP + H+ <=> ADP + CDP  (cytosol)
   Genes: BMA0429

2. 2'-Deoxycytidine diphosphate:oxidized-thioredoxin 2'-oxidoreductase, EC 1.17.4.1
   CDP + trdrd => H2O + dCDP + trdox  (cytosol)
   Genes: BMA2509 or BMA2510

3. ATP:dCDP phosphotransferase, EC 2.7.4.6
   ATP + dCDP <=> ADP + dCTP  (cytosol)
   Genes: BMA1348

4. dCTP aminohydrolase, EC 3.5.4.13
   H2O + H+ + dCTP => NH3 + dUTP  (cytosol)
   Genes: BMA0714

5. ATP:dUDP phosphotransferase, EC 2.7.4.6
   ATP + dUDP <=> ADP + dUTP  (cytosol)
   Genes: BMA1348

6. dUTP nucleotidohydrolase, EC 3.6.1.19, 3.6.1.23
   H2O + dUTP => PPi + 2 H+ + dUMP  (cytosol)
   Genes: BMA2245

7. 2'-Deoxyuridine 5'-monophosphate phosphohydrolase, EC 3.1.3.5
   H2O + dUMP => Phosphate + Deoxyuridine  (cytosol)
   Genes: BMA1357

8. deoxyuridine:orthophosphate 2-deoxy-D-ribosyltransferase, EC 2.4.2.1, 2.4.2.23, 2.4.2.3
   Phosphate + Deoxyuridine <=> Uracil + deoxyribose-1-phosphate  (cytosol)
   Genes: BMAA0495 and BMAA0316

9. uracil hydro-lyase (adding D-ribose 5-phosphate;pseudouridine-5'-phosphate-forming), EC 3.2.-.-, 4.2.1.70
   Uracil + ribose-5-phosphate => H2O + Pseudouridine 5'-phosphate  (cytosol)
   Genes: (BMAA1723 and BMA1059 and BMA0485 and BMA1558) or (BMA0521 and BMA1064 and BMA1964 and BMA1324)

10. UMP:diphosphate phospho-alpha-D-ribosyltransferase, EC 2.4.2.9
   Uracil + PRPP => PPi + H+ + UMP  (cytosol)
   Genes: BMA1995 and BMA1883

11. ATP:UMP phosphotransferase, EC 2.7.4.14, 2.7.4.22, 2.7.4.4
   ATP + H+ + UMP => ADP + UDP  (cytosol)

12. thymidine:phosphate deoxy-alpha-D-ribosyltransferase, EC 2.4.2.2, 2.4.2.4
   Phosphate + Thymidine <=> Thymine + deoxyribose-1-phosphate  (cytosol)
   Genes: BMAA0114

13. 5,10-Methylenetetrahydrofolate:dUMP C-methyltransferase, EC 2.1.1.45
   5-10-Methylenetetrahydrofolate + dUMP => dTMP + Dihydrofolate  (cytosol)
   Genes: BMA0382

14. ATP:dTMP phosphotransferase, EC 2.7.4.12, 2.7.4.13, 2.7.4.9
   ATP + H+ + dTMP <=> ADP + dTDP  (cytosol)
   Genes: BMA1425

15. ATP:dTDP phosphotransferase, EC 2.7.4.6
   ATP + dTDP <=> ADP + TTP  (cytosol)
   Genes: BMA1348

16. ATP:dCMP phosphotransferase, EC 2.7.4.14, 2.7.4.25
   ATP + H+ + dCMP <=> ADP + dCDP  (cytosol)
   Genes: BMA0429

17. NADPH:oxidized-thioredoxin oxidoreductase, EC 1.6.4.5, 1.8.1.9
   NADPH + H+ + trdox <=> NADP + trdrd  (cytosol)
   Genes: BMA2123 and BMAA1310

18. 2'-Deoxyuridine 5'-triphosphate:oxydized-thioredoxin 2'-oxidoreductase, EC 1.17.4.2
   CTP + trdrd => H2O + dCTP + trdox  (cytosol)
   Genes: BMA0629

19. 2'-Deoxyuridine 5'-triphosphate:oxydized-thioredoxin 2'-oxidoreductase, EC 1.17.4.2
   UTP + trdrd => H2O + dUTP + trdox  (cytosol)
   Genes: BMA0629

20. 2'-Deoxyuridine 5'-diphosphate:oxidized-thioredoxin 2'-oxidoreductase, EC 1.17.4.1
   UDP + trdrd => H2O + dUDP + trdox  (cytosol)
   Genes: BMA2509 or BMA2510

21. ATP:CDP phosphotransferase, EC 2.7.4.6
   ATP + CDP <=> ADP + CTP  (cytosol)
   Genes: BMA1348

22. UTP:ammonia ligase(ADP-forming), EC 6.3.4.2
   ATP + NH3 + UTP <=> ADP + Phosphate + CTP + 2 H+  (cytosol)
   Genes: BMA1691

23. CTP aminohydrolase, EC 3.5.4.13
   H2O + CTP + H+ => NH3 + UTP  (cytosol)
   Genes: BMA0714

24. UTP:L-glutamine amido-ligase (ADP-forming), EC 6.3.4.2
   H2O + ATP + L-Glutamine + UTP => ADP + Phosphate + L-Glutamate + CTP + 2 H+  (cytosol)
   Genes: BMA1691

25. ATP:UDP phosphotransferase, EC 2.7.4.6
   ATP + UDP <=> ADP + UTP  (cytosol)
   Genes: BMA1348

26. N-Carbamoyl-beta-alanine amidohydrolase, EC 3.5.1.6
   H2O + 2 H+ + 3-Ureidopropanoate => CO2 + NH3 + beta-Alanine  (cytosol)
   Genes: BMA2217 and BMAA1099

27. Cytosine aminohydrolase, EC 3.5.4.1
   H2O + H+ + Cytosine => NH3 + Uracil  (cytosol)
   Genes: BMAA0603

28. Orotidine-5'-phosphate:diphosphate phospho-alpha-D-ribosyl-transferase, EC 2.4.2.10
   PRPP + Orotate => PPi + H+ + Orotidylic acid  (cytosol)
   Genes: BMA2587

29. orotidine-5'-phosphate carboxy-lyase (UMP-forming), EC 4.1.1.23
   H+ + Orotidylic acid => CO2 + UMP  (cytosol)
   Genes: BMA2481

30. (S)-Dihydroorotate amidohydrolase, EC 3.5.2.3
   H2O + S-Dihydroorotate <=> H+ + N-Carbamoyl-L-aspartate  (cytosol)
   Genes: BMA2422 and BMA1993

31. ITP:cytidine 5'-phosphotransferase, EC 2.7.1.48
   ITP + Cytidine <=> CMP + H+ + IDP  (cytosol)
   Genes: BMA0429

32. 2',3'-Cyclic CMP 3'-nucleotidohydrolase, EC 3.1.4.16
   H2O + 2',3'-Cyclic CMP => H+ + 3'-CMP  (cytosol)
   Genes: BMA0067

33. 2',3'-Cyclic UMP 3'-nucleotidohydrolase, EC 3.1.4.16
   H2O + 2',3'-Cyclic UMP => H+ + 3'-UMP  (cytosol)
   Genes: BMA0067

34. 5-Methylcytosine aminohydrolase, EC 3.5.4.1
   H2O + H+ + 5-Methylcytosine => NH3 + Thymine  (cytosol)
   Genes: BMAA0603

35. P1,P4-bis(5'-uridyl)-tetraphosphate uridylohydrolase, EC 3.6.1.17
   H2O + UppppU => UTP + H+ + UMP  (cytosol)
   Genes: BMAA0207

36. hydrogen-carbonate:L-glutamine amido-ligase (ADP-forming, carbamate-phosphorylating), EC 6.3.5.5
   H2O + 2 ATP + L-Glutamine + H2CO3 => 2 ADP + Phosphate + L-Glutamate + 2 H+ + Carbamoylphosphate  (cytosol)
   Genes: BMA0772 and BMA0770

37. Carbamoyl-phosphate:L-aspartate carbamoyltransferase, EC 2.1.3.2
   L-Aspartate + Carbamoylphosphate => Phosphate + H+ + N-Carbamoyl-L-aspartate  (cytosol)
   Genes: BMA1994

38. Deoxycytidine aminohydrolase, EC 3.5.4.14, 3.5.4.5
   H2O + H+ + Deoxycytidine => NH3 + Deoxyuridine  (cytosol)
   Genes: BMAA0115

39. Cytidine aminohydrolase, EC 3.5.4.5
   H2O + H+ + Cytidine => NH3 + Uridine  (cytosol)
   Genes: BMAA0115

40. 3-Ureidoisobutyrate amidohydrolase, EC 3.5.1.6
   H2O + 2 H+ + 3-Ureidoisobutyrate => CO2 + NH3 + 3-Aminoisobutanoate  (cytosol)
   Genes: BMA2217 and BMAA1099

Genes: BMA0429, BMA1348, BMA2217, BMAA1099, BMA0629, BMA2481, BMAA0603, BMA2587, BMA2422, BMA1993, BMA0067, BMAA0114, BMAA1723, BMA1059, BMA0485, BMA1558, BMA0521, BMA1064, BMA1964, BMA1324, BMA1995, BMA1883, BMA1691, BMA1994, BMAA0207, BMA0714, BMA0772, BMA0770, BMAA0115, BMA2509, BMA2510, BMA1357, BMAA0495, BMAA0316, BMA2245, BMA1425, BMA2123, BMAA1310, BMA0382

Subsystem: Pyrimidine metabolism